Pentose phosphate pathway in Aliivibrio salmonicida LFI1238
Subsystem of EMBL GEMs Aliivibrio salmonicida LFI1238, a genome-scale metabolic model of Aliivibrio salmonicida LFI1238. It holds 14 reactions and 12 genes.
The model file names no subsystems; reactions are grouped by the subsystem or pathway that their identifiers have in BiGG, VMH, KEGG or MetaCyc, so a group may be only a fragment of its pathway.

reaction | equation | compartment | EC | gene rule | PMID
G6PDH2r: Glucose 6-phosphate dehydrogenase | D-Glucose 6-phosphate + Nicotinamide adenine dinucleotide phosphate <-> 6-phospho-D-glucono-1,5-lactone + H+ + Nicotinamide adenine dinucleotide phosphate - reduced | cytosol | 1.1.1.49 | WP_012551995.1 | -
PGL: 6-phosphogluconolactonase | 6-phospho-D-glucono-1,5-lactone + H2O -> 6-Phospho-D-gluconate + H+ | cytosol | 3.1.1.31 | WP_012551994.1 | -
EDD: 6-phosphogluconate dehydratase | 6-Phospho-D-gluconate -> 2-Dehydro-3-deoxy-D-gluconate 6-phosphate + H2O | cytosol | 4.2.1.12 | WP_012551978.1 | -
EDA: 2-dehydro-3-deoxy-phosphogluconate aldolase | 2-Dehydro-3-deoxy-D-gluconate 6-phosphate -> Glyceraldehyde 3-phosphate + Pyruvate | cytosol | 4.1.2.55 | WP_012551363.1 | -
TALA: Transaldolase | Glyceraldehyde 3-phosphate + Sedoheptulose 7-phosphate <-> D-Erythrose 4-phosphate + D-Fructose 6-phosphate | cytosol | 2.2.1.2 | WP_012551846.1 | -
FBA3: Sedoheptulose 1,7-bisphosphate D-glyceraldehyde-3-phosphate-lyase | Sedoheptulose 1,7-bisphosphate <-> Dihydroxyacetone phosphate + D-Erythrose 4-phosphate | cytosol | 4.1.2.13 | WP_012549366.1 | -
TKT2: Transketolase | D-Erythrose 4-phosphate + D-Xylulose 5-phosphate <-> D-Fructose 6-phosphate + Glyceraldehyde 3-phosphate | cytosol | 2.2.1.1 | WP_012549363.1 or WP_012551845.1 | -
TKT1: Transketolase | Alpha-D-Ribose 5-phosphate + D-Xylulose 5-phosphate <-> Glyceraldehyde 3-phosphate + Sedoheptulose 7-phosphate | cytosol | 2.2.1.1 | WP_012549363.1 or WP_012551845.1 | -
PFK_3: Phosphofructokinase (s7p) | ATP + Sedoheptulose 7-phosphate -> ADP + H+ + Sedoheptulose 1,7-bisphosphate | cytosol | 2.7.1.11 | WP_012551230.1 | -
GND: Phosphogluconate dehydrogenase | 6-Phospho-D-gluconate + Nicotinamide adenine dinucleotide phosphate -> CO2 + Nicotinamide adenine dinucleotide phosphate - reduced + D-Ribulose 5-phosphate | cytosol | 1.1.1.44 | WP_012551993.1 | -
RPE: Ribulose 5-phosphate 3-epimerase | D-Ribulose 5-phosphate <-> D-Xylulose 5-phosphate | cytosol | 5.1.3.1 | WP_012551173.1 | -
RPI: Ribose-5-phosphate isomerase | Alpha-D-Ribose 5-phosphate <-> D-Ribulose 5-phosphate | cytosol | 5.3.1.6 | WP_012551014.1 | -
G6PI: Glucose 6 phosphate isomerase | D-Glucose 6-phosphate <-> Beta D glucose 6 phosphate | cytosol | 5.3.1.9 | - | -
G6PBDH: Beta-D-Glucose-6-phosphate NADP+ 1-oxoreductase | Nicotinamide adenine dinucleotide phosphate + Beta D glucose 6 phosphate -> 6-phospho-D-glucono-1,5-lactone + H+ + Nicotinamide adenine dinucleotide phosphate - reduced | cytosol | 1.1.1.49 | WP_012551995.1 | -

Genes: WP_012551363.1, WP_012551978.1, WP_012549366.1, WP_012551995.1, WP_012551993.1, WP_012551230.1, WP_012551994.1, WP_012551173.1, WP_012551014.1, WP_012551846.1, WP_012549363.1, WP_012551845.1